Cardiolipin Biosynthesis CL(18:1(9Z)/20:3(11Z,14Z,17Z)/20:2(11Z,14Z)/20:3(11Z,14Z,17Z)) (SMP0215445)

Organism: Homo sapiens
Category: Metabolite Pathway / Metabolic

Summary
Cardiolipin (CL) is an important component of the inner mitochondrial membrane where it constitutes about 20% of the total lipid composition. It is essential for the optimal function of numerous enzymes that are involved in mitochondrial energy metabolism (Wikipedia). Cardiolipin biosynthesis occurs mainly in the mitochondria, but there also exists an alternative synthesis route for CDP-diacylglycerol that takes place in the endoplasmic reticulum. This second route may supplement this pathway. All membrane-localized enzymes are coloured dark green in the image. First, dihydroxyacetone phosphate (or glycerone phosphate) from glycolysis is used by the cytosolic enzyme glycerol-3-phosphate dehydrogenase [NAD(+)] to synthesize sn-glycerol 3-phosphate. Second, the mitochondrial outer membrane enzyme glycerol-3-phosphate acyltransferase esterifies an acyl-group to the sn-1 position of sn-glycerol 3-phosphate to form 1-acyl-sn-glycerol 3-phosphate (lysophosphatidic acid or LPA). Third, the enzyme 1-acyl-sn-glycerol-3-phosphate acyltransferase converts LPA into phosphatidic acid (PA or 1,2-diacyl-sn-glycerol 3-phosphate) by esterifying an acyl-group to the sn-2 position of the glycerol backbone. PA is then transferred to the inner mitochondrial membrane to continue cardiolipin synthesis. Fourth, magnesium-dependent phosphatidate cytidylyltransferase catalyzes the conversion of PA into CDP-diacylglycerol. Fifth, CDP-diacylglycerol--glycerol-3-phosphate 3-phosphatidyltransferase synthesizes phosphatidylglycerophosphate (PGP). Sixth, phosphatidylglycerophosphatase and protein-tyrosine phosphatase dephosphorylates PGP to form phosphatidylglycerol (PG). Last, cardiolipin synthase catalyzes the synthesis of cardiolipin by transferring a phosphatidyl group from a second CDP-diacylglycerol to PG. It requires a divalent metal cation cofactor.

Reactions among these elements
1. Dihydroxyacetone phosphate + NADH => Glycerol 3-phosphate + NAD; enzyme: Glycerol-3-phosphate dehydrogenase [NAD(+)], cytoplasmic (GPD1)
2. Oleoyl-CoA + Glycerol 3-phosphate => Coenzyme A + LysoPA(18:1(9Z)/0:0); enzyme: Glycerol-3-phosphate acyltransferase (GPAM), glycerol-3-phosphate acyltransferase

Proteins
Glycerol-3-phosphate dehydrogenase [NAD(+)], cytoplasmic (GPD1, P21695); 1-Acyl-sn-glycerol-3-phosphate acyltransferase epsilon (AGPAT5, Q9NUQ2); Phosphatidate cytidylyltransferase 2 (CDS2, O95674); CDP-diacylglycerol--glycerol-3-phosphate 3-phosphatidyltransferase, mitochondrial (PGS1, Q32NB8); Phosphatidylglycerophosphatase and protein-tyrosine phosphatase 1 (PTPMT1, Q8WUK0); Cardiolipin synthase (CRLS1, Q9UJA2); Glycerol-3-phosphate acyltransferase

Genes in the diagram
GPAM

Metabolites
Coenzyme A; Cytidine monophosphate; Cytidine triphosphate; Dihydroxyacetone phosphate; Eicosatrienoyl-CoA; Glycerol 3-phosphate; Hydrogen Ion; LysoPA(18:1(9Z)/0:0); NAD; NADH; Oleoyl-CoA; PG(16:0/16:0); Phosphate; Pyrophosphate; Water

References
PMID 16678169, PMID 21173190, PMID 22409430, PMID 18238778, PMID 24549054, PMID 7772607, PMID 14702039, PMID 17974005